One subsystem of NAW_salarecon (opencobra/COBRA.tutorials), a genome-scale metabolic model of an organism or community that the file does not name: 6 reactions.
The model file names no subsystems; reactions are grouped by the subsystem or pathway that their identifiers have in BiGG, VMH, KEGG or MetaCyc, so a group may be only a fragment of its pathway.

Boundary reactions, cytosol, leaves the system: Folate; Taurine; Histamine extracellular; 4-Hydroxy-2-quinolinecarboxylic acid; Serotonin; Adrenaline.

Subsystem: Intracellular demand